Model Exported from COBRA Toolbox (danielriosgarza/hungerGamesModel): Spermidine and Putrescine Biosynthesis
Organism: Bacteroides thetaiotaomicron VPI-5482
5 reactions and 3 genes.

reaction | equation | compartment | EC | gene rule | PMID
NCPTRCA: N-Carbamoylputrescine amidase | H2O + 2 H+ + N-Carbamoylputrescine -> CO2 + Ammonium + Putrescine | cytoplasm | 3.5.1.53 | BT_0875 | -
CSPMDDH: carboxyspermidine:NADP+ oxidoreductase | NADPH + L-Aspartate 4-semialdehyde + Putrescine <-> H2O + NADP+ + Carboxyspermidine | cytoplasm | 4.1.1.- | - | -
CSPMDDC: carboxyspermidine decarboxylase | 2 H+ + Carboxyspermidine -> CO2 + Spermidine | cytoplasm | 4.1.1.- | BT_0674 | -
SPMDAT1: Spermidine acetyltransferase | Acetyl-CoA + Spermidine -> H+ + CoA + N1-Acetylspermidine | cytoplasm | 2.3.1.57 | BT_1079 | -
SPMDAT2: Spermidine acetyltransferase (N8) | Acetyl-CoA + Spermidine -> H+ + CoA + N8-Acetylspermidine | cytoplasm | 2.3.1.57 | BT_1079 | -